Atrazine degradation in Dechloromonas aromatica (strain RCB)
Subsystem of Path2Models BMID000000141399, a genome-scale metabolic model of Dechloromonas aromatica (strain RCB). It holds 5 reactions and 10 genes.
The model assigns no subsystems; reactions are grouped by the KEGG pathway of their KEGG reaction, so a group may be only a fragment of its pathway. Arrows are two-way because the pipeline did not curate directions.

reaction | equation | compartment | EC | gene rule | PMID
MNXR5297_i: Urea amidohydrolase | 2 H(+) + urea + H2O ⇌ CO(2) + 2 NH4(+) | intracellular | 3.5.1.5 | Daro_1427 or Daro_1428 or Daro_1429 or MetaCyc_GI5B_1479_MONOMER or MetaCyc_GI5B_1480_MONOMER or MetaCyc_GI5B_1478_MONOMER | -
MNXR681_i: urea-1-carboxylate amidohydrolase | 3 H(+) + urea-1-carboxylate + H2O ⇌ 2 CO(2) + 2 NH4(+) | intracellular | 3.5.1.54 | Daro_0075 or MetaCyc_GI5B_80_MONOMER | -
MNXR16203_i: Deisopropylhydroxyatrazine aminohydrolase | H(+) + H2O + 4-amino-6-(ethylamino)-1,3,5-triazin-2-ol ⇌ NH4(+) + N-ethylammelide | intracellular | 3.5.99.- | - | -
MNXR899_i: Atrazine chlorohydrolase | H2O + atrazine ⇌ H(+) + 4-ethylamino-6-isopropylamino-1,3,5-triazin-2-ol + Cl(-) | intracellular | 3.8.1.8 | Daro_1229 | -
MNXR16201_i: R05572 | H2O + deisopropylatrazine ⇌ H(+) + Cl(-) + 4-amino-6-(ethylamino)-1,3,5-triazin-2-ol | intracellular | 3.8.1.- | MetaCyc_GI5B_1272_MONOMER | -

Genes: Daro_1427, Daro_1428, Daro_1429, MetaCyc_GI5B_1479_MONOMER, MetaCyc_GI5B_1480_MONOMER, MetaCyc_GI5B_1478_MONOMER, Daro_0075, MetaCyc_GI5B_80_MONOMER, Daro_1229, MetaCyc_GI5B_1272_MONOMER